KBase model GCF_000005845.2: genome-scale metabolic model of Escherichia coli str. K-12 substr. MG1655

The model has 1563 reactions, 1287 metabolites and 1095 genes. Metabolites by compartment: cytosol 1118, extracellular space 169.
The model file names no subsystems; reactions are grouped by the subsystem or pathway that their identifiers have in BiGG, VMH, KEGG or MetaCyc, so a group may be only a fragment of its pathway.

Subsystems (reactions, genes):
- Reactions with no subsystem: 220, 182
- Exchange and demand reactions: 172, 0
- Glycerophospholipid metabolism: 112, 23
- Transport: 93, 89
- Transport, Inner Membrane: 76, 130
- Purine metabolism: 71, 55
- Pyrimidine metabolism: 61, 40
- Arginine and proline metabolism: 29, 28
- Fatty acid biosynthesis: 29, 10
- Glycine, serine and threonine metabolism: 25, 29
- Porphyrin and chlorophyll metabolism: 23, 18
- Glycolysis / Gluconeogenesis: 22, 33
- Oxidative Phosphorylation: 22, 65
- Phenylalanine, tyrosine and tryptophan biosynthesis: 19, 19
- Alanine, aspartate and glutamate metabolism: 18, 23
- Pentose and glucuronate interconversions: 18, 17
- Lipopolysaccharide biosynthesis: 18, 14
- Fatty acid elongation: 17, 6
- Phenylalanine metabolism: 17, 18
- Ubiquinone and other terpenoid-quinone biosynthesis: 17, 17
- Pentose phosphate pathway: 17, 21
- Cysteine and methionine metabolism: 16, 15
- Folate biosynthesis: 15, 11
- Nicotinate and nicotinamide metabolism: 15, 15
- Glyoxylate and dicarboxylate metabolism: 15, 24
- Pyruvate metabolism: 14, 22
- Amino sugar and nucleotide sugar metabolism: 14, 12
- Propanoate metabolism: 14, 19
- Galactose metabolism: 14, 12
- Fructose and mannose metabolism: 13, 13
- Terpenoid backbone biosynthesis: 13, 9
- Inorganic Ion Transport and Metabolism: 13, 19
- Starch and sucrose metabolism: 12, 10
- Vitamin B6 metabolism: 12, 10
- Pantothenate and CoA biosynthesis: 12, 10
- Citrate cycle (TCA cycle): 11, 12
- Alternate Carbon Metabolism: 11, 10
- Lipopolysaccharide Biosynthesis / Recycling: 10, 7
- Histidine metabolism: 10, 8
- Transport, extracellular: 10, 7
- Riboflavin metabolism: 9, 6
- Valine, leucine and isoleucine biosynthesis: 9, 7
- Lysine biosynthesis: 9, 6
- Glutathione metabolism: 8, 14
- Nitrogen metabolism: 8, 7
- Valine, leucine and isoleucine degradation: 8, 7
- Peptidoglycan biosynthesis: 7, 4
- Thiamine metabolism: 7, 6
- One carbon pool by folate: 7, 5
- Cofactor and Prosthetic Group Biosynthesis: 6, 7
- Streptomycin biosynthesis: 6, 8
- Ascorbate and aldarate metabolism: 6, 4
- Sulfur metabolism: 5, 5
- Lysine degradation: 4, 4
- Fatty Acid Degradation: 4, 6
- Biotin metabolism: 4, 5
- Methane metabolism: 3, 7
- Glycerolipid metabolism: 3, 8
- Taurine and hypotaurine metabolism: 3, 4
- Transport, Vacuolar: 3, 2
- Transport, Outer Membrane Porin: 3, 6
- beta-Alanine metabolism: 3, 4
- L-idonate degradation: 3, 2
- superpathway of chorismate metabolism: 3, 2
- Butanoate metabolism: 3, 5
- Citric Acid Cycle: 3, 9
- D-Glutamine and D-glutamate metabolism: 3, 3
- Biosynthesis of siderophore group nonribosomal peptides: 2, 2
- Cysteine Metabolism: 2, 3
- glycerol-3-phosphate to cytochrome bo oxidase electron transfer: 2, 3
- Lipid A-core biosynthesis (E. coli K-12): 2, 2
- Inositol phosphate metabolism: 2, 1
- Carbon fixation in photosynthetic organisms: 2, 4
- Aminobenzoate degradation: 2, 2
- Tryptophan metabolism: 2, 2
- Carbohydrates and related molecules: 2, 3
- adenosylcobalamin biosynthesis II (aerobic): 2, 1
- D-Alanine metabolism: 2, 2
- aerobic respiration I (cytochrome c): 2, 9
- L-carnitine degradation I: 2, 2
- long-chain fatty acid activation: 2, 1
- Valine, leucine, and isoleucine metabolism: 2, 2
- S-adenosyl-L-methionine cycle I: 1, 1
- superpathway of (Kdo)2-lipid A biosynthesis: 1, 1
- (aminomethyl)phosphonate degradation: 1, 1
- spermine and spermidine degradation I: 1, 1
- Purine and Pyrimidine Biosynthesis: 1, 1
- Naphthalene degradation: 1, 3
- Cyanoamino acid metabolism: 1, 1
- glycerol degradation I: 1, 1
- Butirosin and neomycin biosynthesis: 1, 1
- Teichoic acid biosynthesis: 1, 1
- superpathway of phospholipid biosynthesis I (bacteria): 1, 3
- Peptidoglycan Metabolism: 1, 1
- Transport, periplasmatic: 1, 1
- Lipoic acid metabolism: 1, 2
- superoxide radicals degradation: 1, 3
- TCA cycle VII (acetate-producers): 1, 1
- glucose and glucose-1-phosphate degradation: 1, 1
- Polyketide sugar unit biosynthesis: 1, 1
- Tyrosine metabolism: 1, 1
- Oxidoreduction of electron transfer metabolites: 1, 13
- rubber biosynthesis: 1, 1
- Alanine and Aspartate Metabolism: 1, 1
- glycerol degradation V: 1, 3
- heterolactic fermentation: 1, 1
- ATP biosynthesis: 1, 6
- superpathway of methylglyoxal degradation: 1, 2
- ophiobolin F biosynthesis: 1, 1
- Synthesis and degradation of ketone bodies: 1, 1
- enterobacterial common antigen biosynthesis: 1, 1
- Quinone Biosynthesis: 1, 1
- Selenocompound metabolism: 1, 1
- L-methionine salvage from L-homocysteine: 1, 1
- pyruvate to cytochrome bo oxidase electron transfer: 1, 1
- Methionine and cysteine metabolism: 1, 1
- Carbon fixation pathways in prokaryotes: 1, 8
- superpathway of cytosolic glycolysis (plants), pyruvate dehydrogenase and TCA cycle: 1, 2
- Channel-type facilitator: 1, 3
- Styrene degradation: 1, 1
- trehalose biosynthesis I: 1, 1
- Nucleotide Metabolism: 1, 1
- arsenic detoxification (mammals): 1, 1
- superpathway of histidine, purine, and pyrimidine biosynthesis: 1, 1
- Respiration: 1, 1
- sedoheptulose bisphosphate bypass: 1, 1
- Alternate Carbon: 1, 1
- superpathway of purine nucleotides de novo biosynthesis II: 1, 1
- pentose phosphate pathway (oxidative branch) I: 1, 1
- beta-alanine biosynthesis II: 1, 1
- Fatty acid activation: 1, 1
- Lipids: 1, 0
- L-leucine degradation I: 1, 0
- L-lysine biosynthesis I: 1, 0
- Fatty acid synthesis: 1, 0

Biomass reaction GramNegativeBiomass auto biomass: 35.5403 H2O + 40.1102 ATP + 0.00309647 NAD + 0.00309647 NADP + 0.00309647 CoA + 0.00309647 FAD + 0.00309647 Pyridoxal phosphate + 0.00309647 S-Adenosyl-L-methionine + 0.219088 L-Glutamate + 0.00309647 Heme + 0.00309647 Mn2+ + 0.50987 Glycine + 0.00309647 Zn2+ + 0.427934 L-Alanine + 0.135407 GTP + 0.285438 L-Lysine + 0.200831 L-Aspartate + 0.00309647 GSH + 0.00309647 Sulfate + 0.246697 L-Arginine + 0.0841036 CTP + 0.219088 L-Glutamine + 0.179456 L-Serine + 0.00309647 TPP + 0.00309647 Cu2+ + 0.127801 L-Methionine + 0.0908319 UTP + 0.00309647 Ca2+ + 0.0472019 L-Tryptophan + 0.154519 L-Phenylalanine + 0.120677 L-Tyrosine + 0.0761465 L-Cysteine + 0.00309647 Tetrahydrofolate + 0.00309647 Cl- + 0.375389 L-Leucine + 0.0157642 dATP + 0.00309647 Putrescine + 0.0792636 L-Histidine + 0.184355 L-Proline + 0.200831 L-Asparagine + 0.00309647 Co2+ + 0.352233 L-Valine + 0.211073 L-Threonine + 0.00309647 Calomide + 0.00309647 10-Formyltetrahydrofolate + 0.00309647 K+ + 0.00309647 Riboflavin + 0.0162769 dGTP + 0.00309647 Mg + 0.00309647 Spermidine + 0.241799 L-Isoleucine + 0.00309647 5-Methyltetrahydrofolate + 0.0162769 dCTP + 0.0157642 TTP + 0.00309647 Siroheme + 0.0250106 Bactoprenyl diphosphate + 0.00309647 Fe2+ + 0.00309647 fe3 + 0.00309647 ACP + 0.00309647 2-Demethylmenaquinone 8 + 0.0250106 core oligosaccharide lipid A + 0.00309647 Menaquinone 8 + 0.010648 phosphatidylethanolamine dioctadecanoyl + 0.010648 Phosphatidylglycerol dioctadecanoyl + 0.00309647 Ubiquinone-8 + 0.0250106 Peptidoglycan polymer (n subunits) + 0.010648 Diisoheptadecanoylphosphatidylethanolamine + 0.010648 Dianteisoheptadecanoylphosphatidylethanolamine + 0.010648 Diisoheptadecanoylphosphatidylglycerol + 0.010648 Dianteisoheptadecanoylphosphatidylglycerol + 0.010648 Stearoylcardiolipin (B. subtilis) + 0.010648 Isoheptadecanoylcardiolipin (B. subtilis) + 0.010648 Anteisoheptadecanoylcardiolipin (B. subtilis) + Protein biosynthesis + DNA replication + RNA transcription => 40 ADP + 39.9969 Phosphate + 0.4846 PPi + 40 H+ + 0.00309647 Dimethylbenzimidazole + 0.00309647 Cobinamide + Biomass + 0.00309647 apo-ACP + 0.0250106 Peptidoglycan polymer (n-1 subunits)